Phenylalanine metabolism in Capnocytophaga cynodegmi
Subsystem of 28189.7 (emmamglass/PATHGENN), a genome-scale metabolic model of Capnocytophaga cynodegmi. It holds 12 reactions and 13 genes.
The model file names no subsystems; reactions are grouped by the subsystem or pathway that their identifiers have in BiGG, VMH, KEGG or MetaCyc, so a group may be only a fragment of its pathway.
The model names genes by KEGG entries, such as ccyn:CGC48_08310. These are probably homologs, not this organism's own genes.

1. Caffeoyl-CoA O-methyltransferase (rxn33688_c), EC 2.1.1.104
   S-Adenosyl-L-methionine + Caffeoyl-CoA <-> S-Adenosyl-homocysteine + Feruloyl-CoA + H+  (cytosol)
   Genes: ccyn:CGC48_08310

2. 2-hydroxy-6-ketononotrienedioate hydrolase (rxn04604_c), EC 3.7.1.-, 3.7.1.14
   2-Hydroxy-6-ketononatrienedioate + H2O -> Fumarate + Oxopent-4-enoate + H+  (cytosol)
   Genes: fbc:FB2170_16971

3. 2-Hydroxy-6-Oxonona-2,4-Diene-1,9-Dioate Succinylhydrolase (rxn01895_c), EC 3.7.1.-, 3.7.1.14
   2-Hydroxy-6-oxonona-2,4-diene-1,9-dioate + H2O -> Succinate + H+ + Oxopent-4-enoate  (cytosol)
   Genes: fbc:FB2170_16971

4. trans-Cinnamate,NADH:oxygen oxidoreductase (2,3-hydroxylating) (rxn04598_c), EC 1.14.12.19
   (E)-Cinnamate + NADH + O2 + H+ -> cis-3-(3-Carboxyethenyl)-3,5-cyclohexadiene-1,2-diol + NAD  (cytosol)
   Genes: srw:TUE45_02637

5. 3-phenylpropanoate,NADH:oxygen oxidoreductase (2,3-hydroxylating) (rxn04597_c), EC 1.14.12.19
   Phenylpropanoate + NADH + O2 + H+ -> cis-3-(3-carboxyethyl)-3,5-cyclohexadiene-1,2-diol + NAD  (cytosol)
   Genes: srw:TUE45_02637

6. Phenylalanine Transaminase (rxn38254_c), EC 2.6.1.1, 2.6.1.5, 2.6.1.57
   L-Glutamate + Phenylpyruvate <-> 2-Oxoglutarate + L-Phenylalanine  (cytosol)
   Genes: ccyn:CGC48_09375 or ccyn:CGC48_00150

7. Succinyl-CoA:acetyl-CoA C-acyltransferase (rxn00598_c), EC 2.3.1.-, 2.3.1.16, 2.3.1.174
   Acetyl-CoA + Succinyl-CoA <-> 3-Oxoadipyl-CoA + CoA  (cytosol)
   Genes: ccyn:CGC48_01045

8. 2-phenylacetamide amidohydrolase (rxn32389_c), EC 3.5.1.4
   2-Phenylacetamide + H2O + H+ <-> NH3 + PACT  (cytosol)
   Genes: bsed:DN745_04490 or lagg:B0E33_10030

9. Phenylacetate-Coa Ligase (rxn30045_c), EC 6.2.1.30
   PACT + ATP + CoA -> PPi + AMP + 2 H+ + Phenylacetyl-CoA  (cytosol)
   Genes: ccyn:CGC48_07335 or dba:Dbac_1405

10. Phenylacetyl-Coa:Oxygen Oxidoreductase (1,2-Epoxidizing) (rxn16679_c), EC 1.14.13.149
   NADPH + O2 + Phenylacetyl-CoA + H+ -> NADP + 2-(1,2-Epoxy-1,2-dihydrophenyl)acetyl-CoA + H2O  (cytosol)
   Genes: psyo:PB01_19150 or ccyn:CGC48_01130

11. phenylacetyl-CoA:quinone oxidoreductase (rxn04999_c), EC 1.17.5.1
   H2O + 2 Chinone + Phenylacetyl-CoA <-> Phenylglyoxylyl-CoA + 2 Quinol  (cytosol)
   Genes: azd:CDA09_15505

12. phenylglyoxylyl-CoA hydrolase (rxn05047_c), EC 3.1.2.25
   H2O + Phenylglyoxylyl-CoA -> Benzoylformate + CoA + H+  (cytosol)
   Genes: azd:CDA09_15505